AGORA2 Ruminococcus torques ATCC 27756: Glycerophospholipid metabolism
Organism: Ruminococcus torques ATCC 27756
136 reactions and 12 genes.

1. S-adenosylhomocysteine nucleosidase, EC 3.2.2.9
   S-Adenosyl-L-homocysteine + H2O => Adenine + S-Ribosyl-L-homocysteine  (cytosol)

2. 14-methyl-hexa-decanoyl-ACP[acyl-carrier-protein] transferase, EC 2.3.1.180
   14-methyl-hexa-decanoyl-ACP + CoA <=> acyl carrier protein + fa12coa,Anteiso-C17:0 CoA Anteisoheptadecanoyl-CoA  (cytosol)
   Genes: 411460.6.peg.949

3. 2-methylbutanoyl-CoA[acyl-carrier-protein] transferase, EC 2.3.1.180
   2-methylbutanoyl-CoA(4-) + acyl carrier protein <=> 2-methylbutanoyl-ACP,2-methylbutyryl-ACP + CoA  (cytosol)
   Genes: 411460.6.peg.949

4. 12-methyl-tetra-decanoyl-ACP[acyl-carrier-protein] transferase, EC 2.3.1.180
   12-methyl-tetra-decanoyl-ACP + CoA <=> acyl carrier protein + fa4coa,Anteiso-C15:0 CoA Anteisopentadecanoyl-CoA  (cytosol)
   Genes: 411460.6.peg.949

5. 2-methylpropionyl-CoA[acyl-carrier-protein] transferase, EC 2.3.1.180
   acyl carrier protein + isobutyryl-CoA(4-) <=> 2-methylpropionyl-ACP,isobutyryl-ACP + CoA  (cytosol)
   Genes: 411460.6.peg.949

6. 14-methyl-pentadecanoyl-ACP[acyl-carrier-protein] transferase, EC 2.3.1.180
   14-methyl-pentadecanoyl-ACP + CoA <=> acyl carrier protein + fa6coa,Iso-C16:0 CoA Isohexadecanoyl-CoA  (cytosol)
   Genes: 411460.6.peg.949

7. 15-methyl-hexa-decanoyl-ACP[acyl-carrier-protein] transferase, EC 2.3.1.180
   15-methyl-hexa-decanoyl-ACP + CoA <=> acyl carrier protein + fa11coa, Iso-C17:0 CoA Isoheptadecanoyl-CoA  (cytosol)
   Genes: 411460.6.peg.949

8. 13-methyl-tetra-decanoyl-ACP[acyl-carrier-protein] transferase, EC 2.3.1.180
   13-methyl-tetra-decanoyl-ACP + CoA <=> acyl carrier protein + fa3coa,Iso-C15:0 CoA Isopentadecanoyl-CoA  (cytosol)
   Genes: 411460.6.peg.949

9. 12-methyl-tridecanoyl-ACP[acyl-carrier-protein] transferase, EC 2.3.1.180
   12-methyl-tridecanoyl-ACP + CoA <=> acyl carrier protein + fa1coa,Iso-C14:0 CoA Isotetradecanoyl-CoA  (cytosol)
   Genes: 411460.6.peg.949

10. 3-methylbutanoyl-CoA[acyl-carrier-protein] transferase, EC 2.3.1.180
   acyl carrier protein + Isovaleryl-CoA <=> 3-methylbutanoyl-ACP,isovaleryl-ACP + CoA  (cytosol)
   Genes: 411460.6.peg.949

11. hexadecanoyl-ACP[acyl-carrier-protein] transferase, EC 2.3.1.180
   CoA + Palmitoyl-ACP (n-C16:0ACP) <=> acyl carrier protein + Palmitoyl-CoA (n-C16:0CoA)  (cytosol)
   Genes: 411460.6.peg.949

12. stearyl-ACP[acyl-carrier-protein] transferase, EC 2.3.1.180
   CoA + Octadecanoyl-ACP (n-C18:0ACP) <=> acyl carrier protein + Stearoyl-CoA (n-C18:0CoA)  (cytosol)
   Genes: 411460.6.peg.949

13. tetradecanoyl-ACP[acyl-carrier-protein] transferase, EC 2.3.1.180
   CoA + Myristoyl-ACP (n-C14:0ACP) <=> acyl carrier protein + Tetradecanoyl-CoA (n-C14:0CoA)  (cytosol)
   Genes: 411460.6.peg.949

14. myristoyl-1-acylglycerol-3-phosphate O-acyltransferase, EC 2.3.1.51
   1-tetradecanoyl-sn-glycerol 3-phosphate + Tetradecanoyl-CoA (n-C14:0CoA) => CoA + 1,2-ditetradecanoyl-sn-glycerol 3-phosphate  (cytosol)
   Genes: 411460.6.peg.1801 or 411460.6.peg.2154

15. CDP-diacylglycerol synthetase (n-C14:0), EC 2.7.7.41
   CTP + H+ + 1,2-ditetradecanoyl-sn-glycerol 3-phosphate => CDP-1,2-ditetradecanoylglycerol + Diphosphate  (cytosol)
   Genes: 411460.6.peg.1224

16. Phosphatidylglycerol synthase (n-C14:0), EC 2.7.8.5
   CDP-1,2-ditetradecanoylglycerol + Glycerol 3-phosphate => CMP + H+ + Phosphatidylglycerophosphate (ditetradecanoyl, n-C14:0)  (cytosol)
   Genes: 411460.6.peg.1125

17. stearoyl-1-acylglycerol-3-phosphate O-acyltransferase, EC 2.3.1.51
   1-octadecanoyl-sn-glycerol 3-phosphate + Stearoyl-CoA (n-C18:0CoA) => CoA + 1,2-dioctadecanoyl-sn-glycerol 3-phosphate  (cytosol)
   Genes: 411460.6.peg.1801 or 411460.6.peg.2154

18. CDP-diacylglycerol synthetase (n-C18:0), EC 2.7.7.41
   CTP + H+ + 1,2-dioctadecanoyl-sn-glycerol 3-phosphate => CDP-1,2-dioctadecanoylglycerol + Diphosphate  (cytosol)
   Genes: 411460.6.peg.1224

19. Phosphatidylglycerol synthase (n-C18:0), EC 2.7.8.5
   CDP-1,2-dioctadecanoylglycerol + Glycerol 3-phosphate => CMP + H+ + Phosphatidylglycerophosphate (dioctadecanoyl, n-C18:0)  (cytosol)
   Genes: 411460.6.peg.1125

20. palmitoyl-1-acylglycerol-3-phosphate O-acyltransferase, EC 2.3.1.51
   1-hexadecanoyl-sn-glycerol 3-phosphate + Palmitoyl-CoA (n-C16:0CoA) => CoA + 1,2-dihexadecanoyl-sn-glycerol 3-phosphate  (cytosol)
   Genes: 411460.6.peg.1801 or 411460.6.peg.2154

21. CDP-diacylglycerol synthetase (n-C16:0), EC 2.7.7.41
   CTP + H+ + 1,2-dihexadecanoyl-sn-glycerol 3-phosphate => CDP-1,2-dihexadecanoylglycerol + Diphosphate  (cytosol)
   Genes: 411460.6.peg.1224

22. Phosphatidylglycerol synthase (n-C16:0), EC 2.7.8.5
   CDP-1,2-dihexadecanoylglycerol + Glycerol 3-phosphate => CMP + H+ + Phosphatidylglycerophosphate (dihexadecanoyl, n-C16:0)  (cytosol)
   Genes: 411460.6.peg.1125

23. isotetradecanoyl-1-acylglycerol-3-phosphate O-acyltransferase, EC 2.3.1.51
   1-isotetradecanoyl-sn-glycerol 3-phosphate (12-methyl-tridecanoyl, iso-C14) + fa1coa,Iso-C14:0 CoA Isotetradecanoyl-CoA => CoA + H+ + 1,2-diisotetradecanoyl-sn-glycerol 3-phosphate (12-methyl-tridecanoyl, iso-C14)  (cytosol)
   Genes: 411460.6.peg.1801 or 411460.6.peg.2154

24. isotetradecanoyl-phosphatidate cytidylyltransferase, EC 2.7.7.41
   CTP + H+ + 1,2-diisotetradecanoyl-sn-glycerol 3-phosphate (12-methyl-tridecanoyl, iso-C14) => CDP-1,2-diisotetradecanoylglycerol (12-methyl-tridecanoyl, iso-C14) + Diphosphate  (cytosol)
   Genes: 411460.6.peg.1224

25. isotetradecanoyl-CDPdiacylglycerolsn-glycerol-3-phosphate 3-phosphatidyltransferase, EC 2.7.8.5
   CDP-1,2-diisotetradecanoylglycerol (12-methyl-tridecanoyl, iso-C14) + Glycerol 3-phosphate => CMP + H+ + Phosphatidylglycerophosphate (12-methyltridecanoyl, iso-C14)  (cytosol)
   Genes: 411460.6.peg.1125

26. isotetradecanoyl-glycerol-3-phosphate O-acyltransferase, EC 2.3.1.15
   Glycerol 3-phosphate + H+ + fa1coa,Iso-C14:0 CoA Isotetradecanoyl-CoA => 1-isotetradecanoyl-sn-glycerol 3-phosphate (12-methyl-tridecanoyl, iso-C14) + CoA  (cytosol)
   Genes: 411460.6.peg.1144 and 411460.6.peg.1153

27. isopentadecanoyl-1-acylglycerol-3-phosphate O-acyltransferase, EC 2.3.1.51
   1-isopentadecanoyl-sn-glycerol 3-phosphate (13-methyl-tetradecanoyl, iso-C15) + fa3coa,Iso-C15:0 CoA Isopentadecanoyl-CoA => CoA + H+ + 1,2-diisopentadecanoyl-sn-glycerol 3-phosphate (13-methyl-tetradecanoyl, iso-C15)  (cytosol)
   Genes: 411460.6.peg.1801 or 411460.6.peg.2154

28. isopentadecanoyl-phosphatidate cytidylyltransferase, EC 2.7.7.41
   CTP + H+ + 1,2-diisopentadecanoyl-sn-glycerol 3-phosphate (13-methyl-tetradecanoyl, iso-C15) => CDP-1,2-diisopentadecanoylglycerol (13-methyl-tetradecanoyl, iso-C15) + Diphosphate  (cytosol)
   Genes: 411460.6.peg.1224

29. isopentadecanoyl-CDPdiacylglycerolsn-glycerol-3-phosphate 3-phosphatidyltransferase, EC 2.7.8.5
   CDP-1,2-diisopentadecanoylglycerol (13-methyl-tetradecanoyl, iso-C15) + Glycerol 3-phosphate => CMP + H+ + Phosphatidylglycerophosphate (13-methyltetradecanoyl, iso-C15)  (cytosol)
   Genes: 411460.6.peg.1125

30. isopentadecanoyl-glycerol-3-phosphate O-acyltransferase, EC 2.3.1.15
   Glycerol 3-phosphate + H+ + fa3coa,Iso-C15:0 CoA Isopentadecanoyl-CoA => 1-isopentadecanoyl-sn-glycerol 3-phosphate (13-methyl-tetradecanoyl, iso-C15) + CoA  (cytosol)
   Genes: 411460.6.peg.1144 and 411460.6.peg.1153

31. isoheptadecanoyl-1-acylglycerol-3-phosphate O-acyltransferase, EC 2.3.1.51
   1-isoheptadecanoyl-sn-glycerol 3-phosphate (15-methyl-hexadecanoyl, iso-C17) + fa11coa, Iso-C17:0 CoA Isoheptadecanoyl-CoA => CoA + 1,2-diisoheptadecanoyl-sn-glycerol 3-phosphate (15-methyl-hexadecanoyl, iso-C17)  (cytosol)
   Genes: 411460.6.peg.1801 or 411460.6.peg.2154

32. isoheptadecanoyl-phosphatidate cytidylyltransferase, EC 2.7.7.41
   CTP + H+ + 1,2-diisoheptadecanoyl-sn-glycerol 3-phosphate (15-methyl-hexadecanoyl, iso-C17) => CDP-1,2-diisoheptadecanoylglycerol (15-methyl-hexadecanoyl, iso-C17) + Diphosphate  (cytosol)
   Genes: 411460.6.peg.1224

33. isoheptadecanoyl-CDPdiacylglycerolsn-glycerol-3-phosphate 3-phosphatidyltransferase, EC 2.7.8.5
   CDP-1,2-diisoheptadecanoylglycerol (15-methyl-hexadecanoyl, iso-C17) + Glycerol 3-phosphate => CMP + H+ + Phosphatidylglycerophosphate (15-methyl-hexadecanoyl, iso-C17)  (cytosol)
   Genes: 411460.6.peg.1125

34. isoheptadecanoyl-glycerol-3-phosphate O-acyltransferase, EC 2.3.1.15
   Glycerol 3-phosphate + fa11coa, Iso-C17:0 CoA Isoheptadecanoyl-CoA => 1-isoheptadecanoyl-sn-glycerol 3-phosphate (15-methyl-hexadecanoyl, iso-C17) + CoA  (cytosol)
   Genes: 411460.6.peg.1144 and 411460.6.peg.1153

35. isohexadecanoyl-1-acylglycerol-3-phosphate O-acyltransferase, EC 2.3.1.51
   1-isohexadecanoyl-sn-glycerol 3-phosphate (14-methyl-pentadecanoyl, iso-C16) + fa6coa,Iso-C16:0 CoA Isohexadecanoyl-CoA => CoA + H+ + 1,2-diisohexadecanoyl-sn-glycerol 3-phosphate (14-methyl-pentadecanoyl, iso-C16)  (cytosol)
   Genes: 411460.6.peg.1801 or 411460.6.peg.2154

36. isohexadecanoyl-phosphatidate cytidylyltransferase, EC 2.7.7.41
   CTP + H+ + 1,2-diisohexadecanoyl-sn-glycerol 3-phosphate (14-methyl-pentadecanoyl, iso-C16) => CDP-1,2-diisohexadecanoylglycerol (14-methyl-pentadecanoyl, iso-C16) + Diphosphate  (cytosol)
   Genes: 411460.6.peg.1224

37. isohexadecanoyl-CDPdiacylglycerolsn-glycerol-3-phosphate 3-phosphatidyltransferase, EC 2.7.8.5
   CDP-1,2-diisohexadecanoylglycerol (14-methyl-pentadecanoyl, iso-C16) + Glycerol 3-phosphate => CMP + H+ + Phosphatidylglycerophosphate (14-methylpentadecanoyl, iso-C16)  (cytosol)
   Genes: 411460.6.peg.1125

38. isohexadecanoyl-glycerol-3-phosphate O-acyltransferase, EC 2.3.1.15
   Glycerol 3-phosphate + H+ + fa6coa,Iso-C16:0 CoA Isohexadecanoyl-CoA => 1-isohexadecanoyl-sn-glycerol 3-phosphate (14-methyl-pentadecanoyl, iso-C16) + CoA  (cytosol)
   Genes: 411460.6.peg.1144 and 411460.6.peg.1153

39. anteisopentadecanoyl-1-acylglycerol-3-phosphate O-acyltransferase, EC 2.3.1.51
   1-anteisopentadecanoyl-sn-glycerol 3-phosphate (12-methyl-tetradecanoyl, anteiso-C15) + fa4coa,Anteiso-C15:0 CoA Anteisopentadecanoyl-CoA => CoA + H+ + 1,2-dianteisopentadecanoyl-sn-glycerol 3-phosphate (12-methyl-tetradecanoyl, anteiso-C15)  (cytosol)
   Genes: 411460.6.peg.1801 or 411460.6.peg.2154

40. anteisopentadecanoyl-phosphatidate cytidylyltransferase, EC 2.7.7.41
   CTP + H+ + 1,2-dianteisopentadecanoyl-sn-glycerol 3-phosphate (12-methyl-tetradecanoyl, anteiso-C15) => CDP-1,2-dianteisopentadecanoylglycerol (12-methyl-tetradecanoyl, anteiso-C15) + Diphosphate  (cytosol)
   Genes: 411460.6.peg.1224

41. anteisopentadecanoyl-CDPdiacylglycerolsn-glycerol-3-phosphate 3-phosphatidyltransferase, EC 2.7.8.5
   CDP-1,2-dianteisopentadecanoylglycerol (12-methyl-tetradecanoyl, anteiso-C15) + Glycerol 3-phosphate => CMP + H+ + Phosphatidylglycerophosphate (12-methyl-tetradecanoyl, anteiso-C15)  (cytosol)
   Genes: 411460.6.peg.1125

42. anteisopentadecanoyl-glycerol-3-phosphate O-acyltransferase, EC 2.3.1.15
   fa4coa,Anteiso-C15:0 CoA Anteisopentadecanoyl-CoA + Glycerol 3-phosphate + H+ => 1-anteisopentadecanoyl-sn-glycerol 3-phosphate (12-methyl-tetradecanoyl, anteiso-C15) + CoA  (cytosol)
   Genes: 411460.6.peg.1144 and 411460.6.peg.1153

43. anteisoheptadecanoyl-1-acylglycerol-3-phosphate O-acyltransferase, EC 2.3.1.51
   1-anteisoheptadecanoyl-sn-glycerol 3-phosphate (14-methyl-hexadecanoyl, anteiso-C17) + fa12coa,Anteiso-C17:0 CoA Anteisoheptadecanoyl-CoA => CoA + 1,2-dianteisoheptadecanoyl-sn-glycerol 3-phosphate (14-methyl-hexadecanoyl, anteiso-C17)  (cytosol)
   Genes: 411460.6.peg.1801 or 411460.6.peg.2154

44. anteisoheptadecanoyl-phosphatidate cytidylyltransferase, EC 2.7.7.41
   CTP + H+ + 1,2-dianteisoheptadecanoyl-sn-glycerol 3-phosphate (14-methyl-hexadecanoyl, anteiso-C17) => CDP-1,2-dianteisoheptadecanoylglycerol (14-methyl-hexadecanoyl, anteiso-C17) + Diphosphate  (cytosol)
   Genes: 411460.6.peg.1224

45. anteisoheptadecanoyl-CDPdiacylglycerolsn-glycerol-3-phosphate 3-phosphatidyltransferase, EC 2.7.8.5
   CDP-1,2-dianteisoheptadecanoylglycerol (14-methyl-hexadecanoyl, anteiso-C17) + Glycerol 3-phosphate => CMP + H+ + Phosphatidylglycerophosphate (14-methyl-hexadecanoyl, anteiso-C17)  (cytosol)
   Genes: 411460.6.peg.1125

46. anteisoheptadecanoyl-glycerol-3-phosphate O-acyltransferase, EC 2.3.1.15
   fa12coa,Anteiso-C17:0 CoA Anteisoheptadecanoyl-CoA + Glycerol 3-phosphate => 1-anteisoheptadecanoyl-sn-glycerol 3-phosphate (14-methyl-hexadecanoyl, anteiso-C17) + CoA  (cytosol)
   Genes: 411460.6.peg.1144 and 411460.6.peg.1153

47. myristoyl-cardiolipin synthase, EC 2.7.8.-
   2 Phosphatidylglycerol (ditetradecanoyl, n-C14:0) <=> cardiolipin (tetratetradecanoyl, n-C14:0) + Glycerol  (cytosol)
   Genes: 411460.6.peg.1885

48. palmitoyl-cardiolipin synthase, EC 2.7.8.-
   2 Phosphatidylglycerol (dihexadecanoyl, n-C16:0) <=> cardiolipin (tetrahexadecanoyl, n-C16:0) + Glycerol  (cytosol)
   Genes: 411460.6.peg.1885

49. stearoyl-cardiolipin synthase, EC 2.7.8.-
   2 Phosphatidylglycerol (dioctadecanoyl, n-C18:0) <=> cardiolipin (tetraoctadecanoyl, n-C18:0) + Glycerol  (cytosol)
   Genes: 411460.6.peg.1885

50. anteisopentadecanoyl-cardiolipin synthase, EC 2.7.8.-
   2 Phosphatidylglycerol (12-methyl-tetradecanoyl, anteiso-C15) <=> cardiolipin (12-methyl-tetradecanoyl, anteiso-C15) + Glycerol  (cytosol)
   Genes: 411460.6.peg.1885

51. anteisoheptadecanoyl-cardiolipin synthase, EC 2.7.8.-
   2 Phosphatidylglycerol (14-methyl-hexadecanoyl, anteiso-C17) <=> cardiolipin (14-methyl-hexadecanoyl, anteiso-C17) + Glycerol  (cytosol)
   Genes: 411460.6.peg.1885

52. isotetradecanoyl-cardiolipin synthase, EC 2.7.8.-
   2 Phosphatidylglycerol (12-methyltridecanoyl, iso-C14) <=> cardiolipin (12-methyl-tridecanoyl, iso-C14) + Glycerol  (cytosol)
   Genes: 411460.6.peg.1885

53. isopentadecanoyl-cardiolipin synthase, EC 2.7.8.-
   2 Phosphatidylglycerol (13-methyltetradecanoyl, iso-C15) <=> cardiolipin (13-methyl-tetradecanoyl, iso-C15) + Glycerol  (cytosol)
   Genes: 411460.6.peg.1885

54. isohexadecanoyl-cardiolipin synthase, EC 2.7.8.-
   2 Phosphatidylglycerol (14-methylpentadecanoyl, iso-C16) <=> cardiolipin (14-methyl-pentadecanoyl, iso-C16) + Glycerol  (cytosol)
   Genes: 411460.6.peg.1885

55. isoheptadecanoyl-cardiolipin synthase, EC 2.7.8.-
   2 Phosphatidylglycerol (15-methyl-hexadecanoyl, iso-C17) <=> cardiolipin (15-methyl-hexadecanoyl, iso-C17) + Glycerol  (cytosol)
   Genes: 411460.6.peg.1885

56. Glycerol Kinase, EC 2.7.1.30
   ATP + Glycerol => ADP + Glycerol 3-phosphate + H+  (cytosol)
   Genes: 411460.6.peg.284

57. glycerol-3-phosphate acyltransferase (C12:0), EC 2.3.1.15
   Dodecanoyl-ACP (n-C12:0ACP) + Glycerol 3-phosphate => 1-acyl-sn-glycerol 3-phosphate(2-) + acyl carrier protein  (cytosol)
   Genes: 411460.6.peg.1144 and 411460.6.peg.1153

58. 1-tetradecanoyl-sn-glycerol 3-phosphate O-acyltransferase (n-C12:0), EC 2.3.1.51
   1-acyl-sn-glycerol 3-phosphate(2-) + Dodecanoyl-ACP (n-C12:0ACP) => acyl carrier protein + 1,2-didodecanoyl-sn-glycerol 3-phosphate  (cytosol)
   Genes: 411460.6.peg.1801 or 411460.6.peg.2154

59. CDP-diacylglycerol synthetase (n-C12:0), EC 2.7.7.41
   CTP + H+ + 1,2-didodecanoyl-sn-glycerol 3-phosphate => CDP-1,2-didodecanoylglycerol + Diphosphate  (cytosol)
   Genes: 411460.6.peg.1224

60. Phosphatidylglycerol synthase (n-C12:0), EC 2.7.8.5
   CDP-1,2-didodecanoylglycerol + Glycerol 3-phosphate => CMP + H+ + Phosphatidylglycerophosphate (didodecanoyl, n-C12:0)  (cytosol)
   Genes: 411460.6.peg.1125

61. Lysophospholipase L1 (2-acylglycerophosphotidate, n-C12:0), EC 3.1.1.5
   1-acyl-sn-glycerol 3-phosphate(2-) + H2O => laurate + Glycerol 3-phosphate + H+  (cytosol)
   Genes: 411460.6.peg.1014

62. glycerol-3-phosphate acyltransferase (C14:0), EC 2.3.1.15
   Glycerol 3-phosphate + Myristoyl-ACP (n-C14:0ACP) => 1-tetradecanoyl-sn-glycerol 3-phosphate + acyl carrier protein  (cytosol)
   Genes: 411460.6.peg.1144 and 411460.6.peg.1153

63. 1-tetradecanoyl-sn-glycerol 3-phosphate O-acyltransferase (n-C14:0), EC 2.3.1.51
   1-tetradecanoyl-sn-glycerol 3-phosphate + Myristoyl-ACP (n-C14:0ACP) => acyl carrier protein + 1,2-ditetradecanoyl-sn-glycerol 3-phosphate  (cytosol)
   Genes: 411460.6.peg.1801 or 411460.6.peg.2154

64. Lysophospholipase L1 (2-acylglycerophosphotidate, n-C14:0), EC 3.1.1.5
   1-tetradecanoyl-sn-glycerol 3-phosphate + H2O => Glycerol 3-phosphate + H+ + tetradecanoate (n-C14:0)  (cytosol)
   Genes: 411460.6.peg.1014

65. glycerol-3-phosphate acyltransferase (C14:1), EC 2.3.1.15
   Glycerol 3-phosphate + cis-tetradec-7-enoyl-[acyl-carrier protein] (n-C14:1) => 1-tetradec-7-enoyl-sn-glycerol 3-phosphate + acyl carrier protein  (cytosol)
   Genes: 411460.6.peg.1144 and 411460.6.peg.1153

66. 1-tetradec-7-enoyl-sn-glycerol 3-phosphate O-acyltransferase (n-C14:1), EC 2.3.1.51
   1-tetradec-7-enoyl-sn-glycerol 3-phosphate + cis-tetradec-7-enoyl-[acyl-carrier protein] (n-C14:1) => acyl carrier protein + 1,2-ditetradec-7-enoyl-sn-glycerol 3-phosphate  (cytosol)
   Genes: 411460.6.peg.1801 or 411460.6.peg.2154

67. CDP-diacylglycerol synthetase (n-C14:1), EC 2.7.7.41
   CTP + H+ + 1,2-ditetradec-7-enoyl-sn-glycerol 3-phosphate => CDP-1,2-ditetradec-7-enoylglycerol + Diphosphate  (cytosol)
   Genes: 411460.6.peg.1224

68. Phosphatidylglycerol synthase (n-C14:1), EC 2.7.8.5
   CDP-1,2-ditetradec-7-enoylglycerol + Glycerol 3-phosphate => CMP + H+ + Phosphatidylglycerophosphate (ditetradec-7-enoyl, n-C14:1)  (cytosol)
   Genes: 411460.6.peg.1125

69. Lysophospholipase L1 (2-acylglycerophosphotidate, n-C14:1), EC 3.1.1.5
   1-tetradec-7-enoyl-sn-glycerol 3-phosphate + H2O => Glycerol 3-phosphate + H+ + tetradecenoate (n-C14:1)  (cytosol)
   Genes: 411460.6.peg.1014

70. glycerol-3-phosphate acyltransferase (C16:0), EC 2.3.1.15
   Glycerol 3-phosphate + Palmitoyl-ACP (n-C16:0ACP) => 1-hexadecanoyl-sn-glycerol 3-phosphate + acyl carrier protein  (cytosol)
   Genes: 411460.6.peg.1144 and 411460.6.peg.1153

71. 1-hexadecanoyl-sn-glycerol 3-phosphate O-acyltransferase (n-C16:0), EC 2.3.1.51
   1-hexadecanoyl-sn-glycerol 3-phosphate + Palmitoyl-ACP (n-C16:0ACP) => acyl carrier protein + 1,2-dihexadecanoyl-sn-glycerol 3-phosphate  (cytosol)
   Genes: 411460.6.peg.1801 or 411460.6.peg.2154

72. Lysophospholipase L1 (2-acylglycerophosphotidate, n-C16:0), EC 3.1.1.5
   1-hexadecanoyl-sn-glycerol 3-phosphate + H2O => Glycerol 3-phosphate + H+ + Hexadecanoate (n-C16:0)  (cytosol)
   Genes: 411460.6.peg.1014

73. glycerol-3-phosphate acyltransferase (C16:1), EC 2.3.1.15
   Glycerol 3-phosphate + cis-hexadec-9-enoyl-[acyl-carrier protein] (n-C16:1) => 1-hexadec-9-enoyl-sn-glycerol 3-phosphate + acyl carrier protein  (cytosol)
   Genes: 411460.6.peg.1144 and 411460.6.peg.1153

74. 1-hexadec-7-enoyl-sn-glycerol 3-phosphate O-acyltransferase (n-C16:1), EC 2.3.1.51
   1-hexadec-9-enoyl-sn-glycerol 3-phosphate + cis-hexadec-9-enoyl-[acyl-carrier protein] (n-C16:1) => acyl carrier protein + 1,2-dihexadec-9-enoyl-sn-glycerol 3-phosphate  (cytosol)
   Genes: 411460.6.peg.1801 or 411460.6.peg.2154

75. CDP-diacylglycerol synthetase (n-C16:1), EC 2.7.7.41
   CTP + H+ + 1,2-dihexadec-9-enoyl-sn-glycerol 3-phosphate => CDP-1,2-dihexadec-9-enoylglycerol + Diphosphate  (cytosol)
   Genes: 411460.6.peg.1224

76. Phosphatidylglycerol synthase (n-C16:1), EC 2.7.8.5
   CDP-1,2-dihexadec-9-enoylglycerol + Glycerol 3-phosphate => CMP + H+ + Phosphatidylglycerophosphate (dihexadec-9-enoyl, n-C16:1)  (cytosol)
   Genes: 411460.6.peg.1125

77. Lysophospholipase L1 (2-acylglycerophosphotidate, n-C16:1), EC 3.1.1.5
   1-hexadec-9-enoyl-sn-glycerol 3-phosphate + H2O => Glycerol 3-phosphate + H+ + Hexadecenoate (n-C16:1)  (cytosol)
   Genes: 411460.6.peg.1014

78. glycerol-3-phosphate acyltransferase (C18:0), EC 2.3.1.15
   Glycerol 3-phosphate + Octadecanoyl-ACP (n-C18:0ACP) => 1-octadecanoyl-sn-glycerol 3-phosphate + acyl carrier protein  (cytosol)
   Genes: 411460.6.peg.1144 and 411460.6.peg.1153

79. 1-octadecanoyl-sn-glycerol 3-phosphate O-acyltransferase (n-C18:0), EC 2.3.1.51
   1-octadecanoyl-sn-glycerol 3-phosphate + Octadecanoyl-ACP (n-C18:0ACP) => acyl carrier protein + 1,2-dioctadecanoyl-sn-glycerol 3-phosphate  (cytosol)
   Genes: 411460.6.peg.1801 or 411460.6.peg.2154

80. Lysophospholipase L1 (2-acylglycerophosphotidate, n-C18:0), EC 3.1.1.5
   1-octadecanoyl-sn-glycerol 3-phosphate + H2O => Glycerol 3-phosphate + H+ + octadecanoate (n-C18:0)  (cytosol)
   Genes: 411460.6.peg.1014

81. glycerol-3-phosphate acyltransferase (C18:1), EC 2.3.1.15
   Glycerol 3-phosphate + cis-octadec-11-enoyl-[acyl-carrier protein] (n-C18:1) => 1-octadec-11-enoyl-sn-glycerol 3-phosphate + acyl carrier protein  (cytosol)
   Genes: 411460.6.peg.1144 and 411460.6.peg.1153

82. 1-octadec-7-enoyl-sn-glycerol 3-phosphate O-acyltransferase (n-C18:1), EC 2.3.1.51
   1-octadec-11-enoyl-sn-glycerol 3-phosphate + cis-octadec-11-enoyl-[acyl-carrier protein] (n-C18:1) => acyl carrier protein + 1,2-dioctadec-11-enoyl-sn-glycerol 3-phosphate  (cytosol)
   Genes: 411460.6.peg.1801 or 411460.6.peg.2154

83. CDP-diacylglycerol synthetase (n-C18:1), EC 2.7.7.41
   CTP + H+ + 1,2-dioctadec-11-enoyl-sn-glycerol 3-phosphate => CDP-1,2-dioctadec-11-enoylglycerol + Diphosphate  (cytosol)
   Genes: 411460.6.peg.1224

84. Phosphatidylglycerol synthase (n-C18:1), EC 2.7.8.5
   CDP-1,2-dioctadec-11-enoylglycerol + Glycerol 3-phosphate => CMP + H+ + Phosphatidylglycerophosphate (dioctadec-11-enoyl, n-C18:1)  (cytosol)
   Genes: 411460.6.peg.1125

85. Lysophospholipase L1 (2-acylglycerophosphotidate, n-C18:1), EC 3.1.1.5
   1-octadec-11-enoyl-sn-glycerol 3-phosphate + H2O => Glycerol 3-phosphate + H+ + octadecenoate (n-C18:1)  (cytosol)
   Genes: 411460.6.peg.1014

86. glycerol-3-phosphate cytidylyltransferase, EC 2.7.7.39
   CTP + Glycerol 3-phosphate + H+ => CDPglycerol + Diphosphate  (cytosol)

87. Glycerol-3-Phosphate Dehydrogenase (NAD), EC 1.1.1.94
   Glycerol 3-phosphate + NAD+ <=> Dihydroxyacetone phosphate + H+ + NADH  (cytosol)
   Genes: 411460.6.peg.1143

88. glycerol-3-phosphate dehydrogenase (NADP), EC 1.1.1.94
   Glycerol 3-phosphate + NADP+ => Dihydroxyacetone phosphate + H+ + NADPH  (cytosol)
   Genes: 411460.6.peg.1143

89. diacylglycerol kinase (n-C12:0), EC 2.7.1.107
   1,2-Diacyl-sn-glycerol (didodecanoyl, n-C12:0) + ATP => ADP + H+ + 1,2-didodecanoyl-sn-glycerol 3-phosphate  (cytosol)
   Genes: 411460.6.peg.2305

90. diacylglycerol kinase (n-C14:0), EC 2.7.1.107
   1,2-Diacyl-sn-glycerol (ditetradecanoyl, n-C14:0) + ATP => ADP + H+ + 1,2-ditetradecanoyl-sn-glycerol 3-phosphate  (cytosol)
   Genes: 411460.6.peg.2305

91. diacylglycerol kinase (n-C14:1), EC 2.7.1.107
   1,2-Diacyl-sn-glycerol (ditetradec-7-enoyl, n-C14:1) + ATP => ADP + H+ + 1,2-ditetradec-7-enoyl-sn-glycerol 3-phosphate  (cytosol)
   Genes: 411460.6.peg.2305

92. diacylglycerol kinase (n-C16:0), EC 2.7.1.107
   1,2-Diacyl-sn-glycerol (dihexadecanoyl, n-C16:0) + ATP => ADP + H+ + 1,2-dihexadecanoyl-sn-glycerol 3-phosphate  (cytosol)
   Genes: 411460.6.peg.2305

93. diacylglycerol kinase (n-C16:1), EC 2.7.1.107
   1,2-Diacyl-sn-glycerol (dihexadec-9-enoyl, n-C16:1) + ATP => ADP + H+ + 1,2-dihexadec-9-enoyl-sn-glycerol 3-phosphate  (cytosol)
   Genes: 411460.6.peg.2305

94. diacylglycerol kinase (n-C18:0), EC 2.7.1.107
   1,2-Diacyl-sn-glycerol (dioctadecanoyl, n-C18:0) + ATP => ADP + H+ + 1,2-dioctadecanoyl-sn-glycerol 3-phosphate  (cytosol)
   Genes: 411460.6.peg.2305

95. diacylglycerol kinase (n-C18:1), EC 2.7.1.107
   1,2-Diacyl-sn-glycerol (dioctadec-11-enoyl, n-C18:1) + ATP => ADP + H+ + 1,2-dioctadec-11-enoyl-sn-glycerol 3-phosphate  (cytosol)
   Genes: 411460.6.peg.2305

96. anteisoheptadecanoyl-Diacylglycerol kinase, EC 2.7.1.107
   1,2-Dianteisoheptadecanoyl-sn-glycerol + ATP => ADP + H+ + 1,2-dianteisoheptadecanoyl-sn-glycerol 3-phosphate (14-methyl-hexadecanoyl, anteiso-C17)  (cytosol)
   Genes: 411460.6.peg.2305

97. anteisopentadecanoyl-Diacylglycerol kinase, EC 2.7.1.107
   1,2-Dianteisopentadecanoyl-sn-glycerol + ATP => ADP + H+ + 1,2-dianteisopentadecanoyl-sn-glycerol 3-phosphate (12-methyl-tetradecanoyl, anteiso-C15)  (cytosol)
   Genes: 411460.6.peg.2305

98. isoheptadecanoyl-Diacylglycerol kinase, EC 2.7.1.107
   1,2-Diisoheptadecanoyl-sn-glycerol + ATP => ADP + H+ + 1,2-diisoheptadecanoyl-sn-glycerol 3-phosphate (15-methyl-hexadecanoyl, iso-C17)  (cytosol)
   Genes: 411460.6.peg.2305

99. isohexadecanoyl-Diacylglycerol kinase, EC 2.7.1.107
   1,2-Diisohexadecanoyl-sn-glycerol + ATP => ADP + H+ + 1,2-diisohexadecanoyl-sn-glycerol 3-phosphate (14-methyl-pentadecanoyl, iso-C16)  (cytosol)
   Genes: 411460.6.peg.2305

100. isopentadecanoyl-Diacylglycerol kinase, EC 2.7.1.107
   1,2-Diisopentadecanoyl-sn-glycerol + ATP => ADP + H+ + 1,2-diisopentadecanoyl-sn-glycerol 3-phosphate (13-methyl-tetradecanoyl, iso-C15)  (cytosol)
   Genes: 411460.6.peg.2305

101. isotetradecanoyl-Diacylglycerol kinase, EC 2.7.1.107
   1,2-Diisotetradecanoyl-sn-glycerol + ATP => ADP + H+ + 1,2-diisotetradecanoyl-sn-glycerol 3-phosphate (12-methyl-tridecanoyl, iso-C14)  (cytosol)
   Genes: 411460.6.peg.2305

102. Lysophospholipase L1 (2-acylglycerophosphoethanolamine, n-C12:0), EC 3.1.1.5
   1-Acyl-sn-glycero-3-phosphoethanolamine (n-C12:0) + H2O => laurate + sn-Glycero-3-phosphoethanolamine + H+  (cytosol)
   Genes: 411460.6.peg.1014

103. Lysophospholipase L1 (2-acylglycerophosphoethanolamine, n-C14:0), EC 3.1.1.5
   1-Acyl-sn-glycero-3-phosphoethanolamine (n-C14:0) + H2O => sn-Glycero-3-phosphoethanolamine + H+ + tetradecanoate (n-C14:0)  (cytosol)
   Genes: 411460.6.peg.1014

104. Lysophospholipase L1 (2-acylglycerophosphoethanolamine, n-C14:1), EC 3.1.1.5
   1-Acyl-sn-glycero-3-phosphoethanolamine (n-C14:1) + H2O => sn-Glycero-3-phosphoethanolamine + H+ + tetradecenoate (n-C14:1)  (cytosol)
   Genes: 411460.6.peg.1014

105. Lysophospholipase L1 (2-acylglycerophosphoethanolamine, n-C16:0), EC 3.1.1.5
   1-Acyl-sn-glycero-3-phosphoethanolamine (n-C16:0) + H2O => sn-Glycero-3-phosphoethanolamine + H+ + Hexadecanoate (n-C16:0)  (cytosol)
   Genes: 411460.6.peg.1014

106. Lysophospholipase L1 (2-acylglycerophosphoethanolamine, n-C16:1), EC 3.1.1.5
   1-Acyl-sn-glycero-3-phosphoethanolamine (n-C16:1) + H2O => sn-Glycero-3-phosphoethanolamine + H+ + Hexadecenoate (n-C16:1)  (cytosol)
   Genes: 411460.6.peg.1014

107. Lysophospholipase L1 (2-acylglycerophosphoethanolamine, n-C18:0), EC 3.1.1.5
   1-Acyl-sn-glycero-3-phosphoethanolamine (n-C18:0) + H2O => sn-Glycero-3-phosphoethanolamine + H+ + octadecanoate (n-C18:0)  (cytosol)
   Genes: 411460.6.peg.1014

108. Lysophospholipase L1 (2-acylglycerophosphoethanolamine, n-C18:1), EC 3.1.1.5
   1-Acyl-sn-glycero-3-phosphoethanolamine (n-C18:1) + H2O => sn-Glycero-3-phosphoethanolamine + H+ + octadecenoate (n-C18:1)  (cytosol)
   Genes: 411460.6.peg.1014

109. Lysophospholipase L1 (2-acylglycerophosphoglycerol, n-C12:0), EC 3.1.1.5
   1-Acyl-sn-glycero-3-phosphoglycerol (n-C12:0) + H2O => laurate + Glycerophosphoglycerol + H+  (cytosol)
   Genes: 411460.6.peg.1014

110. Lysophospholipase L1 (2-acylglycerophosphoglycerol, n-C14:0), EC 3.1.1.5
   1-Acyl-sn-glycero-3-phosphoglycerol (n-C14:0) + H2O => Glycerophosphoglycerol + H+ + tetradecanoate (n-C14:0)  (cytosol)
   Genes: 411460.6.peg.1014

111. Lysophospholipase L1 (2-acylglycerophosphoglycerol, n-C14:1), EC 3.1.1.5
   1-Acyl-sn-glycero-3-phosphoglycerol (n-C14:1) + H2O => Glycerophosphoglycerol + H+ + tetradecenoate (n-C14:1)  (cytosol)
   Genes: 411460.6.peg.1014

112. Lysophospholipase L1 (2-acylglycerophosphoglycerol, n-C16:0), EC 3.1.1.5
   1-Acyl-sn-glycero-3-phosphoglycerol (n-C16:0) + H2O => Glycerophosphoglycerol + H+ + Hexadecanoate (n-C16:0)  (cytosol)
   Genes: 411460.6.peg.1014

113. Lysophospholipase L1 (2-acylglycerophosphoglycerol, n-C16:1), EC 3.1.1.5
   1-Acyl-sn-glycero-3-phosphoglycerol (n-C16:1) + H2O => Glycerophosphoglycerol + H+ + Hexadecenoate (n-C16:1)  (cytosol)
   Genes: 411460.6.peg.1014

114. Lysophospholipase L1 (2-acylglycerophosphoglycerol, n-C18:0), EC 3.1.1.5
   1-Acyl-sn-glycero-3-phosphoglycerol (n-C18:0) + H2O => Glycerophosphoglycerol + H+ + octadecanoate (n-C18:0)  (cytosol)
   Genes: 411460.6.peg.1014

115. Lysophospholipase L1 (2-acylglycerophosphoglycerol, n-C18:1), EC 3.1.1.5
   1-Acyl-sn-glycero-3-phosphoglycerol (n-C18:1) + H2O => Glycerophosphoglycerol + H+ + octadecenoate (n-C18:1)  (cytosol)
   Genes: 411460.6.peg.1014

116. Lysophospholipase L2 (2-acylglycerophosphotidate, n-C12:0), EC 3.1.1.5
   2-dodecanoyl-sn-glycerol 3-phosphate + H2O => laurate + Glycerol 3-phosphate + 2 H+  (cytosol)
   Genes: 411460.6.peg.1014

117. Lysophospholipase L2 (2-acylglycerophosphotidate, n-C14:0), EC 3.1.1.5
   2-tetradecanoyl-sn-glycerol 3-phosphate + H2O => Glycerol 3-phosphate + 2 H+ + tetradecanoate (n-C14:0)  (cytosol)
   Genes: 411460.6.peg.1014

118. Lysophospholipase L2 (2-acylglycerophosphotidate, n-C14:1), EC 3.1.1.5
   2-tetradec-7-enoyl-sn-glycerol 3-phosphate + H2O => Glycerol 3-phosphate + 2 H+ + tetradecenoate (n-C14:1)  (cytosol)
   Genes: 411460.6.peg.1014

119. Lysophospholipase L2 (2-acylglycerophosphotidate, n-C16:0), EC 3.1.1.5
   2-hexadecanoyl-sn-glycerol 3-phosphate + H2O => Glycerol 3-phosphate + 2 H+ + Hexadecanoate (n-C16:0)  (cytosol)
   Genes: 411460.6.peg.1014

120. Lysophospholipase L2 (2-acylglycerophosphotidate, n-C16:1), EC 3.1.1.5
   2-hexadec-9-enoyl-sn-glycerol 3-phosphate + H2O => Glycerol 3-phosphate + 2 H+ + Hexadecenoate (n-C16:1)  (cytosol)
   Genes: 411460.6.peg.1014

121. Lysophospholipase L2 (2-acylglycerophosphotidate, n-C18:0), EC 3.1.1.5
   2-octadecanoyl-sn-glycerol 3-phosphate + H2O => Glycerol 3-phosphate + 2 H+ + octadecanoate (n-C18:0)  (cytosol)
   Genes: 411460.6.peg.1014

122. Lysophospholipase L2 (2-acylglycerophosphotidate, n-C18:1), EC 3.1.1.5
   2-octadec-11-enoyl-sn-glycerol 3-phosphate + H2O => Glycerol 3-phosphate + 2 H+ + octadecenoate (n-C18:1)  (cytosol)
   Genes: 411460.6.peg.1014

123. Lysophospholipase L2 (2-acylglycerophosphoethanolamine, n-C12:0), EC 3.1.1.5
   2-Acyl-sn-glycero-3-phosphoethanolamine (n-C12:0) + H2O => laurate + sn-Glycero-3-phosphoethanolamine + H+  (cytosol)
   Genes: 411460.6.peg.1014

124. Lysophospholipase L2 (2-acylglycerophosphoethanolamine, n-C14:0), EC 3.1.1.5
   2-Acyl-sn-glycero-3-phosphoethanolamine (n-C14:0) + H2O => sn-Glycero-3-phosphoethanolamine + H+ + tetradecanoate (n-C14:0)  (cytosol)
   Genes: 411460.6.peg.1014

125. Lysophospholipase L2 (2-acylglycerophosphoethanolamine, n-C14:1), EC 3.1.1.5
   2-Acyl-sn-glycero-3-phosphoethanolamine (n-C14:1) + H2O => sn-Glycero-3-phosphoethanolamine + H+ + tetradecenoate (n-C14:1)  (cytosol)
   Genes: 411460.6.peg.1014

126. Lysophospholipase L2 (2-acylglycerophosphoethanolamine, n-C16:0), EC 3.1.1.5
   2-Acyl-sn-glycero-3-phosphoethanolamine (n-C16:0) + H2O => sn-Glycero-3-phosphoethanolamine + H+ + Hexadecanoate (n-C16:0)  (cytosol)
   Genes: 411460.6.peg.1014

127. Lysophospholipase L2 (2-acylglycerophosphoethanolamine, n-C16:1), EC 3.1.1.5
   2-Acyl-sn-glycero-3-phosphoethanolamine (n-C16:1) + H2O => sn-Glycero-3-phosphoethanolamine + H+ + Hexadecenoate (n-C16:1)  (cytosol)
   Genes: 411460.6.peg.1014

128. Lysophospholipase L2 (2-acylglycerophosphoethanolamine, n-C18:0), EC 3.1.1.5
   2-Acyl-sn-glycero-3-phosphoethanolamine (n-C18:0) + H2O => sn-Glycero-3-phosphoethanolamine + H+ + octadecanoate (n-C18:0)  (cytosol)
   Genes: 411460.6.peg.1014

129. Lysophospholipase L2 (2-acylglycerophosphoethanolamine, n-C18:1), EC 3.1.1.5
   2-Acyl-sn-glycero-3-phosphoethanolamine (n-C18:1) + H2O => sn-Glycero-3-phosphoethanolamine + H+ + octadecenoate (n-C18:1)  (cytosol)
   Genes: 411460.6.peg.1014

130. Lysophospholipase L2 (2-acylglycerophosphoglycerol, n-C12:0), EC 3.1.1.5
   2-Acyl-sn-glycero-3-phosphoglycerol (n-C12:0) + H2O => laurate + Glycerophosphoglycerol + H+  (cytosol)
   Genes: 411460.6.peg.1014

131. Lysophospholipase L2 (2-acylglycerophosphoglycerol, n-C14:0), EC 3.1.1.5
   2-Acyl-sn-glycero-3-phosphoglycerol (n-C14:0) + H2O => Glycerophosphoglycerol + H+ + tetradecanoate (n-C14:0)  (cytosol)
   Genes: 411460.6.peg.1014

132. Lysophospholipase L2 (2-acylglycerophosphoglycerol, n-C14:1), EC 3.1.1.5
   2-Acyl-sn-glycero-3-phosphoglycerol (n-C14:1) + H2O => Glycerophosphoglycerol + H+ + tetradecenoate (n-C14:1)  (cytosol)
   Genes: 411460.6.peg.1014

133. Lysophospholipase L2 (2-acylglycerophosphoglycerol, n-C16:0), EC 3.1.1.5
   2-Acyl-sn-glycero-3-phosphoglycerol (n-C16:0) + H2O => Glycerophosphoglycerol + H+ + Hexadecanoate (n-C16:0)  (cytosol)
   Genes: 411460.6.peg.1014

134. Lysophospholipase L2 (2-acylglycerophosphoglycerol, n-C16:1), EC 3.1.1.5
   2-Acyl-sn-glycero-3-phosphoglycerol (n-C16:1) + H2O => Glycerophosphoglycerol + H+ + Hexadecenoate (n-C16:1)  (cytosol)
   Genes: 411460.6.peg.1014

135. Lysophospholipase L2 (2-acylglycerophosphoglycerol, n-C18:0), EC 3.1.1.5
   2-Acyl-sn-glycero-3-phosphoglycerol (n-C18:0) + H2O => Glycerophosphoglycerol + H+ + octadecanoate (n-C18:0)  (cytosol)
   Genes: 411460.6.peg.1014

136. Lysophospholipase L2 (2-acylglycerophosphoglycerol, n-C18:1), EC 3.1.1.5
   2-Acyl-sn-glycero-3-phosphoglycerol (n-C18:1) + H2O => Glycerophosphoglycerol + H+ + octadecenoate (n-C18:1)  (cytosol)
   Genes: 411460.6.peg.1014

Genes: 411460.6.peg.949, 411460.6.peg.1801, 411460.6.peg.2154, 411460.6.peg.1885, 411460.6.peg.2305, 411460.6.peg.1224, 411460.6.peg.1144, 411460.6.peg.1153, 411460.6.peg.1143, 411460.6.peg.284, 411460.6.peg.1014, 411460.6.peg.1125